Pathway: Riboflavin metabolism - Chlamydia psittaci VS225
KEGG pathway cpsv00740
Organism: Chlamydia psittaci VS225 (Prokaryotes > Bacteria > Chlamydiota > Chlamydia)
Projected from a reference pathway through KEGG orthologs, so not all of it need apply to this organism.
Class: Metabolism > Metabolism of cofactors and vitamins

Riboflavin biosynthesis, plants and bacteria, GTP => riboflavin/FMN/FAD (module M00125, partly present):
1. GTP => 2,5-Diamino-6-(5-phospho-D-ribosylamino)pyrimidin-4(3H)-one. GTP + 4 H2O <=> Formate + 2,5-Diamino-6-(5-phospho-D-ribosylamino)pyrimidin-4(3H)-one + 2 Orthophosphate (R00425, EC 3.5.4.25). Catalysed by 3,4-dihydroxy 2-butanone 4-phosphate synthase / GTP cyclohydrolase II: ribB (B600_1020).
2. 2,5-Diamino-6-(5-phospho-D-ribosylamino)pyrimidin-4(3H)-one => 5-Amino-6-(5'-phosphoribosylamino)uracil. 2,5-Diamino-6-(5-phospho-D-ribosylamino)pyrimidin-4(3H)-one + H2O <=> 5-Amino-6-(5'-phosphoribosylamino)uracil + Ammonia (R03459, EC 3.5.4.26). Catalysed by diaminohydroxyphosphoribosylaminopyrimidine deaminase / 5-amino-6-(5-phosphoribosylamino)uracil reductase: ribD (B600_1021).
3. 5-Amino-6-(5'-phosphoribosylamino)uracil => 5-Amino-6-(5'-phospho-D-ribitylamino)uracil. 5-Amino-6-(5'-phospho-D-ribitylamino)uracil + NADP+ <=> 5-Amino-6-(5'-phosphoribosylamino)uracil + NADPH + H+ (R03458, EC 1.1.1.193). Catalysed by diaminohydroxyphosphoribosylaminopyrimidine deaminase / 5-amino-6-(5-phosphoribosylamino)uracil reductase: ribD.
4. 5-Amino-6-(5'-phospho-D-ribitylamino)uracil => 5-Amino-6-(1-D-ribitylamino)uracil. Reaction R07280. No gene is listed for this step.
5. New starting compound: D-Ribulose 5-phosphate => L-3,4-Dihydroxybutan-2-one 4-phosphate. D-Ribulose 5-phosphate <=> L-3,4-Dihydroxybutan-2-one 4-phosphate + Formate (R07281, EC 4.1.99.12). Catalysed by 3,4-dihydroxy 2-butanone 4-phosphate synthase / GTP cyclohydrolase II: ribB.
6. 5-Amino-6-(1-D-ribitylamino)uracil + L-3,4-Dihydroxybutan-2-one 4-phosphate => 6,7-Dimethyl-8-(D-ribityl)lumazine. 5-Amino-6-(1-D-ribitylamino)uracil + L-3,4-Dihydroxybutan-2-one 4-phosphate <=> 6,7-Dimethyl-8-(D-ribityl)lumazine + 2 H2O + Orthophosphate (R04457, EC 2.5.1.78). Catalysed by 6,7-dimethyl-8-ribityllumazine synthase: ribH (B600_1019).
7. 6,7-Dimethyl-8-(D-ribityl)lumazine => Riboflavin. 2 6,7-Dimethyl-8-(D-ribityl)lumazine <=> Riboflavin + 5-Amino-6-(1-D-ribitylamino)uracil (R00066, EC 2.5.1.9). Catalysed by riboflavin synthase: ribE (B600_0253).
8. Riboflavin => FMN. ATP + Riboflavin <=> ADP + FMN (R00549, EC 2.7.1.26). Catalysed by riboflavin kinase / FMN adenylyltransferase: ribF (B600_0537).
9. FMN => FAD. ATP + FMN <=> Diphosphate + FAD (R00161, EC 2.7.7.2). Catalysed by riboflavin kinase / FMN adenylyltransferase: ribF.

Further reactions:
  Dimethylallyl phosphate + Reduced FMN => Prenylated FMNH2. Dimethylallyl phosphate + Reduced FMN <=> Prenylated FMNH2 + Orthophosphate (R11225, EC 2.5.1.129). Catalysed by flavin prenyltransferase: B600_0600.
  Prenol => Dimethylallyl phosphate. Prenol + ATP <=> Dimethylallyl phosphate + ADP (R12897, EC 2.7.1.-). Catalysed by hydroxyethylthiazole kinase: B600_0244.
